Terpenoid backbone biosynthesis - Staphylococcus aureus RF122
KEGG pathway sab00900
Organism: Staphylococcus aureus RF122 (Prokaryotes > Bacteria > Bacilli > Staphylococcus)
Derived from the reference map by orthology, which does not show that the pathway is active here.
Class: Metabolism > Metabolism of terpenoids and polyketides

Terpenoids, also known as isoprenoids, are a large class of natural products consisting of isoprene (C5) units. There are two biosynthetic pathways, the mevalonate pathway and the non-mevalonate pathway or the MEP/DOXP pathway, for the terpenoid building blocks: isopentenyl diphosphate (IPP) and dimethylallyl diphosphate (DMAPP). The action of prenyltransferases then generates higher-order building blocks: geranyl diphosphate (GPP), farsenyl diphosphate (FPP), and geranylgeranyl diphosphate (GGPP), which are the precursors of monoterpenoids (C10), sesquiterpenoids (C15), and diterpenoids (C20), respectively. Condensation of these building blocks gives rise to the precursors of sterols (C30) and carotenoids (C40). The MEP/DOXP pathway is absent in higher animals and fungi, but in green plants the MEP/DOXP and mevalonate pathways co-exist in separate cellular compartments. The MEP/DOXP pathway, operating in the plastids, is responsible for the formation of essential oil monoterpenes and linalyl acetate, some sesquiterpenes, diterpenes, and carotenoids and phytol. The mevalonate pathway, operating in the cytosol, gives rise to triterpenes, sterols, and most sesquiterpenes.

## C10-C20 isoprenoid biosynthesis, bacteria (module M00364, complete in this genome)
(1) Dimethylallyl diphosphate + Isopentenyl diphosphate => Geranyl diphosphate. Dimethylallyl diphosphate + Isopentenyl diphosphate <=> Diphosphate + Geranyl diphosphate (R01658, EC 2.5.1.1). Catalysed by geranylgeranyl diphosphate synthase, type II: SAB1394c.
(2) Geranyl diphosphate + Isopentenyl diphosphate => trans,trans-Farnesyl diphosphate. Geranyl diphosphate + Isopentenyl diphosphate <=> Diphosphate + trans,trans-Farnesyl diphosphate (R02003, EC 2.5.1.10). Catalysed by geranylgeranyl diphosphate synthase, type II: SAB1394c.
(3) trans,trans-Farnesyl diphosphate + Isopentenyl diphosphate => Geranylgeranyl diphosphate. trans,trans-Farnesyl diphosphate + Isopentenyl diphosphate <=> Diphosphate + Geranylgeranyl diphosphate (R02061, EC 2.5.1.29). Catalysed by geranylgeranyl diphosphate synthase, type II: SAB1394c.

## C5 isoprenoid biosynthesis, mevalonate pathway (module M00095, partly present)
(1) Acetyl-CoA <=> Acetoacetyl-CoA. 2 Acetyl-CoA <=> CoA + Acetoacetyl-CoA (R00238, EC 2.3.1.9). Catalysed by acetyl-CoA C-acetyltransferase: th1 (SAB0304), SAB0526.
(2) Acetoacetyl-CoA + Acetyl-CoA => (S)-3-Hydroxy-3-methylglutaryl-CoA. (S)-3-Hydroxy-3-methylglutaryl-CoA + CoA <=> Acetyl-CoA + H2O + Acetoacetyl-CoA (R01978, EC 2.3.3.10). Catalysed by hydroxymethylglutaryl-CoA synthase: mvaS (SAB2420).
(3) (S)-3-Hydroxy-3-methylglutaryl-CoA => (R)-Mevalonate. Reaction R02082. No gene is listed for this step.
(4) (R)-Mevalonate => (R)-5-Phosphomevalonate. ATP + (R)-Mevalonate <=> ADP + (R)-5-Phosphomevalonate (R02245, EC 2.7.1.36). Catalysed by mevalonate kinase: mvaK1 (SAB0540).
(5) (R)-5-Phosphomevalonate => (R)-5-Diphosphomevalonate. ATP + (R)-5-Phosphomevalonate <=> ADP + (R)-5-Diphosphomevalonate (R03245, EC 2.7.4.2). Catalysed by phosphomevalonate kinase: mvaK2 (SAB0542).
(6) (R)-5-Diphosphomevalonate => Isopentenyl diphosphate. ATP + (R)-5-Diphosphomevalonate <=> ADP + Orthophosphate + Isopentenyl diphosphate + CO2 (R01121, EC 4.1.1.33). Catalysed by diphosphomevalonate decarboxylase: mvaD (SAB0541).
(7) Isopentenyl diphosphate <=> Dimethylallyl diphosphate (R01123, EC 5.3.3.2). Catalysed by isopentenyl-diphosphate Delta-isomerase: fni (SAB2225c).

## Further reactions
(S)-3-Hydroxy-3-methylglutaryl-CoA <=> (R)-Mevalonate. (R)-Mevalonate + CoA + 2 NAD+ <=> (S)-3-Hydroxy-3-methylglutaryl-CoA + 2 NADH + 2 H+ (R02081, EC 1.1.1.88). Catalysed by hydroxymethylglutaryl-CoA reductase: mvaA (SAB2419c).
4-(Cytidine 5'-diphospho)-2-C-methyl-D-erythritol => 2-Phospho-4-(cytidine 5'-diphospho)-2-C-methyl-D-erythritol. 4-(Cytidine 5'-diphospho)-2-C-methyl-D-erythritol + ATP <=> 2-Phospho-4-(cytidine 5'-diphospho)-2-C-methyl-D-erythritol + ADP (R05634, EC 2.7.1.148). Catalysed by 4-diphosphocytidyl-2-C-methyl-D-erythritol kinase: SAB0444.
trans,trans-Farnesyl diphosphate => di-trans,poly-cis-Undecaprenyl diphosphate. trans,trans-Farnesyl diphosphate + 8 Isopentenyl diphosphate <=> di-trans,poly-cis-Undecaprenyl diphosphate + 8 Diphosphate (R06447, EC 2.5.1.31). Catalysed by undecaprenyl diphosphate synthase: uppS (SAB1122).
trans,trans-Farnesyl diphosphate => all-trans-Heptaprenyl diphosphate. trans,trans-Farnesyl diphosphate + 4 Isopentenyl diphosphate <=> all-trans-Heptaprenyl diphosphate + 4 Diphosphate (R09247, EC 2.5.1.30). Catalysed by heptaprenyl diphosphate synthase component 1: SAB1334c; heptaprenyl diphosphate synthase component 2: SAB1332c.

## Compounds on the reference map, across all species
Pyruvate; Acetyl-CoA; D-Glyceraldehyde 3-phosphate; Isopentenyl diphosphate; Dimethylallyl diphosphate; Acetoacetyl-CoA; Geranyl diphosphate; Geranylgeranyl diphosphate; (S)-3-Hydroxy-3-methylglutaryl-CoA; (R)-Mevalonate; trans,trans-Farnesyl diphosphate; (R)-5-Phosphomevalonate; (2E,6E)-Farnesol; (R)-5-Diphosphomevalonate; all-trans-Hexaprenyl diphosphate; cis-1,4-Polyisoprene; 2-trans,6-trans-Farnesal; all-trans-Nonaprenyl diphosphate; all-trans-Octaprenyl diphosphate; all-trans-Heptaprenyl diphosphate; all-trans-Pentaprenyl diphosphate; Protein C-terminal S-farnesyl-L-cysteine; di-trans,poly-cis-Undecaprenyl diphosphate; Protein C-terminal S-farnesyl-L-cysteine methyl ester; Phytyl diphosphate; ditrans,polycis-Polyprenyl diphosphate; Polyprenol; 2-C-Methyl-D-erythritol 4-phosphate; 4-(Cytidine 5'-diphospho)-2-C-methyl-D-erythritol; 2-Phospho-4-(cytidine 5'-diphospho)-2-C-methyl-D-erythritol; 1-Deoxy-D-xylulose 5-phosphate; 2-C-Methyl-D-erythritol 2,4-cyclodiphosphate; 1-Hydroxy-2-methyl-2-butenyl 4-diphosphate; Isoprene; 2-cis,6-trans-Farnesyl diphosphate; all-trans-Decaprenyl diphosphate; trans,octacis-Decaprenyl diphosphate; Farnesylcysteine; 2-cis,6-cis-Farnesyl diphosphate; tritrans,heptacis-Undecaprenyl diphosphate; trans,polycis-Polyprenyl diphosphate; S-Farnesyl protein; trans,trans-Farnesyl phosphate; Isopentenyl phosphate; (R)-Mevalonate 3-phosphate; (R)-Mevalonate 3,5-bisphosphate; trans-Anhydromevalonate 5-phosphate

## Modules complete in this genome
C10-C20 isoprenoid biosynthesis, bacteria (M00364)

## Related pathways
Glycolysis / Gluconeogenesis; Ubiquinone and other terpenoid-quinone biosynthesis; Cysteine and methionine metabolism; Carotenoid biosynthesis
